Cardiolipin Biosynthesis CL(16:0/23:0/23:0/i-24:0) (SMP0639150)

Organism: Rattus norvegicus
Category: Metabolite Pathway / Metabolic
Propagated by homology from SMP0208293

Summary:
Cardiolipin (CL) is an important component of the inner mitochondrial membrane where it constitutes about 20% of the total lipid composition. It is essential for the optimal function of numerous enzymes that are involved in mitochondrial energy metabolism (Wikipedia). Cardiolipin biosynthesis occurs mainly in the mitochondria, but there also exists an alternative synthesis route for CDP-diacylglycerol that takes place in the endoplasmic reticulum. This second route may supplement this pathway. All membrane-localized enzymes are coloured dark green in the image. First, dihydroxyacetone phosphate (or glycerone phosphate) from glycolysis is used by the cytosolic enzyme glycerol-3-phosphate dehydrogenase [NAD(+)] to synthesize sn-glycerol 3-phosphate. Second, the mitochondrial outer membrane enzyme glycerol-3-phosphate acyltransferase esterifies an acyl-group to the sn-1 position of sn-glycerol 3-phosphate to form 1-acyl-sn-glycerol 3-phosphate (lysophosphatidic acid or LPA). Third, the enzyme 1-acyl-sn-glycerol-3-phosphate acyltransferase converts LPA into phosphatidic acid (PA or 1,2-diacyl-sn-glycerol 3-phosphate) by esterifying an acyl-group to the sn-2 position of the glycerol backbone. PA is then transferred to the inner mitochondrial membrane to continue cardiolipin synthesis. Fourth, magnesium-dependent phosphatidate cytidylyltransferase catalyzes the conversion of PA into CDP-diacylglycerol. Fifth, CDP-diacylglycerol--glycerol-3-phosphate 3-phosphatidyltransferase synthesizes phosphatidylglycerophosphate (PGP). Sixth, phosphatidylglycerophosphatase and protein-tyrosine phosphatase dephosphorylates PGP to form phosphatidylglycerol (PG). Last, cardiolipin synthase catalyzes the synthesis of cardiolipin by transferring a phosphatidyl group from a second CDP-diacylglycerol to PG. It requires a divalent metal cation cofactor.

References:
PMID 15057822, PMID 22673903, PMID 15489334, PMID 15632090